Pentose and glucuronate interconversions in Escherichia coli KTE55
Subsystem of AGORA2 Escherichia coli KTE55, a genome-scale metabolic model of Escherichia coli KTE55, version 2.01. It holds 30 reactions and 55 genes.

reaction | equation | compartment | EC | gene rule | PMID
2DDPENGAL: 2-dehydro-3-deoxy-D-pentonate aldolase | 2-Dehydro-3-deoxy-L-pentonate <-> glycolaldehyde + Pyruvate | cytosol | - | WP_001198717.1 or WP_001116472.1 | -
DHDOFGA: 2-Dehydro-3-deoxy-D-fuconate glycolaldehyde | 2-Dehydro-3-deoxy-D-fuconate <-> (R)-lactaldehyde + Pyruvate | cytosol | - | WP_001116472.1 or WP_001198717.1 | -
LCARR: lacaldehyde reductase (R-propane-1,2-diol forming) | H+ + (R)-lactaldehyde + NADH <-> (R)-propane-1,2-diol + NAD+ | cytosol | 1.1.1.77 | A1SI_RS06275 or WP_001363011.1 | -
A5PISO: arabinose-5-phosphate isomerase | D-ribulose 5-phosphate(2-) <-> D-Arabinose 5-phosphate | cytosol | 5.3.1.13 | (A1SI_RS04125 or A1SI_RS05395 or A1SI_RS06075) or A1SI_RS05925 | -
ARABDPT: ATP:D-arabinose 5-phosphotransferase | D-Arabinose + ATP <-> ADP + D-Arabinose 5-phosphate + H+ | cytosol | - | A1SI_RS01430 or A1SI_RS00695 | -
ALTRH: altronate hydrolase | D-Altronate -> 2-Dehydro-3-deoxy-D-gluconate + H2O | cytosol | 4.2.1.7 | WP_001199373.1 or A1SI_RS04595 | -
DDGLK: 2-dehydro-3-deoxygluconokinase | 2-Dehydro-3-deoxy-D-gluconate + ATP -> 2-Dehydro-3-deoxy-D-gluconate 6-phosphate + ADP + H+ | cytosol | 2.7.1.178, 2.7.1.45 | A1SI_RS02255 | -
DGC3D2: 2-deoxy-D-gluconate 3-dehydrogenase | 2-Dehydro-3-deoxy-D-gluconate + NAD+ <-> 2,5-Diketo-3-deoxy-D-gluconate + H+ + NADH | cytosol | - | WP_000603518.1 or A1SI_RS05930 | -
ARAI: L-arabinose isomerase | L-arabinose <-> L-Ribulose | cytosol | 5.3.1.4 | (WP_000151734.1 or A1SI_RS21155) or (A1SI_RS10385 or A1SI_RS12755 or WP_001170646.1) | -
DOGDH: 2-deoxy-D-gluconate 3-dehydrogenase | 2-Deoxy-D-gluconate + NAD+ <-> 3-Dehydro-2-deoxy-D-gluconate + H+ + NADH | cytosol | - | A1SI_RS05930 or WP_000603518.1 | -
DRIBI: D ribose aldose ketose isomerase | D-ribose <-> D-ribulose | cytosol | - | A1SI_RS14030 | -
GLACOR: L-Galactono-1,4-lactone:oxygen 3-oxidoreductase | L-Galactono-1,4-lactone + O2 <-> L-ascorbate + Hydrogen peroxide + H+ | cytosol | - | WP_000853959.1 | -
GLCNOR: D-Gluconate:NAD+ 5-oxidoreductase | D-gluconate + NAD+ <-> 5-Dehydro-D-gluconate + H+ + NADH | cytosol | - | WP_000998695.1 | -
GLHAH: D-Galactono-1,4-lactone hydroxyacylhydrolase | gamma-D-Galactonolactone + H2O <-> D-Galactonate + H+ | cytosol | - | WP_000635525.1 | -
GLRNTPT: ATP:D-galacturonate 1-phosphotransferase | ATP + D-Galacturonate <-> ADP + D-Galacturonate 1-phosphate | cytosol | - | WP_001295424.1 | -
GUI1: glucuronate isomerase (D-glucuronate) | D-glucuronate <-> D-Fructuronate | cytosol | 5.3.1.12 | WP_000187442.1 or A1SI_RS04590 | -
MANAO: Mannonate oxidoreductase | D-Mannonate + NAD+ <-> D-Fructuronate + H+ + NADH | cytosol | 1.1.1.57 | (A1SI_RS12930 or A1SI_RS22190 or WP_000526706.1 or A1SI_RS05020 or WP_001332203.1) or WP_000208174.1 | -
GUI2: glucuronate isomerase (D-galacturonate) | D-Galacturonate <-> D-Tagaturonate | cytosol | 5.3.1.12 | WP_000187442.1 or A1SI_RS04590 | -
TAGURr: tagaturonate reductase | D-Altronate + NAD+ <-> H+ + NADH + D-Tagaturonate | cytosol | 1.1.1.58 | A1SI_RS13055 or WP_000854637.1 | -
KG6PDC: 3-keto-L-gulonate 6-phosphate decarboxylase | 3-keto-L-gulonate-6-phosphate + H+ -> CO2 + L-Xylulose 5-phosphate | cytosol | 4.1.1.85 | A1SI_RS23165 | -
RB5PE: L-ribulose-5-phosphate 3-epimerase | L-Ribulose 5-phosphate <-> L-Xylulose 5-phosphate | cytosol | 5.1.3.22, 5.-.-.- | 1182662.3.226_37.peg or 1182662.3.4481_38.peg | -
MNNH: D-mannonate hydrolyase | D-Mannonate -> 2-Dehydro-3-deoxy-D-gluconate + H2O | cytosol | 4.2.1.8 | A1SI_RS22195 or WP_000438582.1 | -
PRKIN: ATP:D-ribulose-5-phosphate 1-phosphotransferase | ATP + D-ribulose 5-phosphate(2-) <-> ADP + H+ + D-Ribulose 1,5-bisphosphate | cytosol | 2.7.1.19 | WP_001274684.1 or (A1SI_RS21515 or A1SI_RS23970) | -
RBP4E: L-ribulose-phosphate 4-epimerase | L-Ribulose 5-phosphate <-> D-xylulose 5-phosphate(2-) | cytosol | 5.1.3.4 | A1SI_RS21160 or WP_000893158.1 or WP_000888700.1 | -
RMK2: Rhamnulokinase | ATP + L-xylulose <-> ADP + H+ + L-Xylulose 1-phosphate | cytosol | 2.7.1.5 | A1SI_RS00370 or WP_000144110.1 | -
UDPG46HL: UDP-glucose 4,6-hydro-lyase (UDP-4-dehydro-6-deoxy-D-glucose-forming) | UDPglucose <-> H2O + UDP-4-dehydro-6-deoxy-D-glucose | cytosol | - | WP_000438582.1 or A1SI_RS22195 | -
UDPGDr: UDPglucoseNAD+ oxidoreductase | H2O + 2 NAD+ + UDPglucose <-> 3 H+ + 2 NADH + UDP-D-glucuronate | cytosol | 1.1.1.22 | WP_000704868.1 or A1SI_RS10480 | -
XYLI1: xylose isomerase | aldehydo-D-xylose <-> D-xylulose | cytosol | 5.3.1.5 | (A1SI_RS02055 or WP_001149592.1) or (A1SI_RS24130 or WP_000789981.1) | -
3DGUR: 3-Dehydro-L-gulonate:NAD+ 2-oxidoreductase | 3-dehydro-L-gulonate + NADP+ <-> (4R,5S)-4,5,6-trihydroxy-2,3-dioxohexanoate + H+ + NADPH | cytosol | 1.1.1.130 | A1SI_RS02005 or A1SI_RS02005 | -
DOGULNR: 2,3 dioxo-L-gulonate reductase | (4R,5S)-4,5,6-trihydroxy-2,3-dioxohexanoate + H+ + NADH -> 3-dehydro-L-gulonate + NAD+ | cytosol | 1.1.1.- | A1SI_RS02005 or A1SI_RS02005 | -